ethylene biosynthesis II (microbes) in an organism or community that the file does not name
Subsystem of GCA_013009555.1 (dienerlab/2026_strain_course), a genome-scale metabolic model of an organism or community that the file does not name. It holds 6 reactions and 1 gene.

- H2O + NAD + L-Glutamate5-semialdehyde => 2 H+ + NADH + L-Glutamate in the cytosol. L-Glutamate 5-semialdehyde:NAD+ oxidoreductase (EC 1.2.1.88), encoded by CP046176_1_517. KEGG R00245; MetaNetX MNXR103352.
- 2 H2O + NAD + 1-Pyrroline-5-carboxylate => H+ + NADH + L-Glutamate in the cytosol. (S)-1-pyrroline-5-carboxylate:NAD+ oxidoreductase (EC 1.2.1.88), encoded by CP046176_1_517. KEGG R00707; MetaNetX MNXR102301.
- 2 H2O + NADP + 1-Pyrroline-5-carboxylate => H+ + NADPH + L-Glutamate in the cytosol. (S)-1-pyrroline-5-carboxylate:NADP+ oxidoreductase (EC 1.2.1.88), encoded by CP046176_1_517. KEGG R00708; MetaNetX MNXR106651.
- 2 H2O + NAD + 3-Hydroxy-L-1-pyrroline-5-carboxylate <=> H+ + NADH + 4-Hydroxy-L-glutamate in the cytosol. L-1-Pyrroline-3-hydroxy-5-carboxylate:NAD+ oxidoreductase (EC 1.2.1.88), encoded by CP046176_1_517.
- 2 H2O + NADP + 3-Hydroxy-L-1-pyrroline-5-carboxylate <=> H+ + NADPH + 4-Hydroxy-L-glutamate in the cytosol. L-1-Pyrroline-3-hydroxy-5-carboxylate:NADP+ oxidoreductase (EC 1.2.1.88), encoded by CP046176_1_517.
- 2 H+ + NADH + 4-Hydroxy-L-glutamate <=> H2O + NAD + L-4-Hydroxyglutamatesemialdehyde in the cytosol. L-erythro-4-Hydroxyglutamate:NAD+ oxidoreductase (EC 1.2.1.88), encoded by CP046176_1_517.